Lactobacillus reuteri strain KLR3003 (Tjmoutinho/Lactobacillus): Pentose and glucuronate interconversions
Organism: Limosilactobacillus reuteri
10 reactions and 15 genes.
The model file names no subsystems; reactions are grouped by the subsystem or pathway that their identifiers have in BiGG, VMH, KEGG or MetaCyc, so a group may be only a fragment of its pathway.

reaction | equation | compartment | EC | gene rule | PMID
ATP:D-ribulose 5-phosphotransferase | ATP + D-Ribulose ⇌ ADP + H+ + D-Ribulose5-phosphate | cytosol | 2.7.1.16, 2.7.1.47 | 1598_._300_._peg_._1111 or 1598_._300_._peg_._1066 | -
D-xylose aldose-ketose-isomerase | Xylose ⇌ D-Lyxulose | cytosol | 5.3.1.5 | 1598_._300_._peg_._268 | -
ATP:D-xylulose 5-phosphotransferase | ATP + D-Lyxulose ⇌ ADP + H+ + D-Xylulose5-phosphate | cytosol | 2.7.1.17 | 1598_._300_._peg_._271 | -
L-ribulose-5-phosphate 4-epimerase | L-ribulose-5-phosphate ⇌ D-Xylulose5-phosphate | cytosol | 5.1.3.4 | 1598_._300_._peg_._1110 | -
UTP:alpha-D-glucose-1-phosphate uridylyltransferase | UTP + Glucose-1-phosphate ⇌ PPi + UDP-glucose | cytosol | 2.7.7.9 | 1598_._300_._peg_._103 | -
L-Arabitol:NADP+ 1-oxidoreductase | NADP + L-Lyxitol ⇌ NADPH + H+ + L-Arabinose | cytosol | 1.1.1.21 | 1598_._300_._peg_._1107 or 1598_._300_._peg_._203 or 1598_._300_._peg_._350 or 1598_._300_._peg_._874 | -
L-Arabinose aldose-ketose-isomerase | L-Arabinose ⇌ L-Ribulose | cytosol | 5.3.1.4 | 1598_._300_._peg_._1109 or (1598_._300_._peg_._1600 or 1598_._300_._peg_._1832) | -
ATP:L-ribulose 5-phosphotransferase | ATP + L-Ribulose ⇌ ADP + H+ + L-ribulose-5-phosphate | cytosol | 2.7.1.16 | 1598_._300_._peg_._1111 | -
L-ribulose-5-phosphate 3-epimerase | L-ribulose-5-phosphate ⇌ L-Xylulose 5-phosphate | cytosol | 5.-.-.-, 5.1.3.1, 5.1.3.22 | 1598_._300_._peg_._1992 | -
L-xylulose 1-phosphate glycolaldehyde-lyase (glycerone-phosphate-forming) | L-Xylulose 1-phosphate ⇌ Glycerone-phosphate + Glycolaldehyde | cytosol | 4.1.2.19 | 1598_._300_._peg_._1251 | -